Lactobacillus silagei JCM 19001 strain IWT126 (Tjmoutinho/Lactobacillus): Lysine degradation
Organism: Secundilactobacillus silagei JCM 19001
3 reactions and 2 genes.
The model file names no subsystems; reactions are grouped by the subsystem or pathway that their identifiers have in BiGG, VMH, KEGG or MetaCyc, so a group may be only a fragment of its pathway.

1. 6-Amino-2-oxohexanoate cyclation (rxn02916_c)
   2-Oxo-6-aminocaproate → H2O + H+ + delta1-Piperideine-2-carboxylate  (cytosol)

2. D-2,6-Diaminohexanoic acid 5,6-aminomutase (rxn02045_c), EC 5.4.3.4
   D-Lysine ⇌ 2,5-Diaminohexanoate  (cytosol)
   Genes: 1302250_._4_._peg_._510

3. N2-(D-1-carboxylethyl)-L-lysine:NADP+ oxidoreductase (L-lysine-forming) (rxn00314_c), EC 1.5.1.16
   H2O + NADP + Lysopine ⇌ NADPH + Pyruvate + L-Lysine + H+  (cytosol)
   Genes: 1302250_._4_._peg_._880